Pathway: Metabolic pathways - Zonotrichia leucophrys gambelii (white-crowned sparrow) (part 9 of 12)
KEGG pathway zle01100
Organism: Zonotrichia leucophrys gambelii (white-crowned sparrow) (Eukaryotes > Animals > Birds > Passeriformes)
Derived from the reference map by orthology, which does not show that the pathway is active here.
Only part of this genome's gene assignments is listed here.

Further reactions:
  NAD+ <=> NADP+. NADPH + NAD+ + H+ <=> NADP+ + NADH + H+ (R13176, EC 7.1.1.1). Catalysed by proton-translocating NAD(P)+ transhydrogenase: NNT (135460186).
  dGDP <=> dGTP. dGTP + Pyruvate <=> dGDP + Phosphoenolpyruvate (R01858, EC 2.7.1.40). Catalysed by pyruvate kinase: PKM.
  dGDP <=> dGMP. ATP + dGMP <=> ADP + dGDP (R02090, EC 2.7.4.8). Catalysed by guanylate kinase: GUK1.
  dCDP <=> dCMP. ATP + dCMP <=> ADP + dCDP (R01665, EC 2.7.4.14). Catalysed by UMP-CMP kinase: CMPK1; UMP-CMP kinase 2, mitochondrial: CMPK2.
  Links Enzyme N6-(lipoyl)lysine + 4-Methyl-2-oxopentanoate and [Dihydrolipoyllysine-residue (2-methylpropanoyl)transferase] S-(3-methylbutanoyl)dihydrolipoyllysine. 4-Methyl-2-oxopentanoate + Enzyme N6-(lipoyl)lysine <=> [Dihydrolipoyllysine-residue (2-methylpropanoyl)transferase] S-(3-methylbutanoyl)dihydrolipoyllysine + CO2 (R01702, EC 1.2.4.4). Catalysed by 2-oxoisovalerate dehydrogenase E1 component subunit alpha: BCKDHA; 2-oxoisovalerate dehydrogenase E1 component subunit beta: BCKDHB.
  L-Arginine <=> N(omega)-Hydroxyarginine. L-Arginine + Oxygen + NADPH + H+ <=> N(omega)-Hydroxyarginine + NADP+ + H2O (R00558, EC 1.14.13.39). Catalysed by nitric-oxide synthase, brain: NOS1 (135454488); nitric-oxide synthase, inducible: NOS2 (135455881); nitric-oxide synthase, endothelial: NOS3 (135443479).
  N(omega)-Hydroxyarginine <=> Nitric oxide. NADPH + 2 N(omega)-Hydroxyarginine + 2 Oxygen + H+ <=> NADP+ + 2 Nitric oxide + 2 L-Citrulline + 2 H2O (R00111, EC 1.14.13.39). Catalysed by nitric-oxide synthase, brain: NOS1; nitric-oxide synthase, inducible: NOS2; nitric-oxide synthase, endothelial: NOS3.
  4-Guanidinobutanoate <=> 4-Aminobutanoate. L-Arginine + 4-Aminobutanoate <=> L-Ornithine + 4-Guanidinobutanoate (R01989, EC 2.1.4.1). Catalysed by glycine amidinotransferase: GATM.
  4-Aminobutanoate <=> Homocarnosine. ATP + L-Histidine + 4-Aminobutanoate <=> ADP + Orthophosphate + Homocarnosine (R01991, EC 6.3.2.11). Catalysed by carnosine synthase: CARNS1.
  4-Aminobutanoate <=> Homocarnosine. Homocarnosine + H2O <=> 4-Aminobutanoate + L-Histidine (R01992, EC 3.4.13.18, 3.4.13.20). Catalysed by beta-Ala-His dipeptidase: CNDP1; cytosolic nonspecific dipeptidase: CNDP2.
  4-Guanidinobutanoate <=> 4-Aminobutanoate. 4-Guanidinobutanoate + H2O <=> 4-Aminobutanoate + Urea (R01990, EC 3.5.3.7). Catalysed by taurocyamine/4-guanidinobutanoate/3-guanidinopropanoate hydrolase: AGMAT (135456817).
  D-Arginine <=> 5-Guanidino-2-oxopentanoate. D-Arginine + H2O + Oxygen <=> 5-Guanidino-2-oxopentanoate + Ammonia + Hydrogen peroxide (R02923, EC 1.4.3.3). Catalysed by D-amino-acid oxidase: DAO.
  L-Citrulline <=> L-Arginine. 2 L-Arginine + 4 Oxygen + 3 NADPH + 3 H+ <=> 2 Nitric oxide + 2 L-Citrulline + 3 NADP+ + 4 H2O (R00557, EC 1.14.13.39). Catalysed by nitric-oxide synthase, brain: NOS1; nitric-oxide synthase, inducible: NOS2; nitric-oxide synthase, endothelial: NOS3.
  Pyridoxal phosphate <=> Pyridoxamine phosphate. Pyridoxamine phosphate + H2O + Oxygen <=> Pyridoxal phosphate + Ammonia + Hydrogen peroxide (R00277, EC 1.4.3.5). Catalysed by pyridoxamine 5'-phosphate oxidase: PNPO.
  Pyridoxamine phosphate <=> Pyridoxamine. ATP + Pyridoxamine <=> ADP + Pyridoxamine phosphate (R02493, EC 2.7.1.35). Catalysed by pyridoxine kinase: PDXK.
  Pyridoxamine phosphate <=> Pyridoxamine. Pyridoxamine + Orthophosphate <=> Pyridoxamine phosphate + H2O (R02494, EC 3.1.3.74). Catalysed by pyridoxal phosphatase: PDXP; pyridoxal phosphate phosphatase PHOSPHO2: PHOSPHO2.
  D-Gluconic acid <=> D-Glucono-1,5-lactone. D-Glucono-1,5-lactone + H2O <=> D-Gluconic acid (R01519, EC 3.1.1.17). Catalysed by gluconolactonase: 135448980.
  D-Gluconic acid <=> 6-Phospho-D-gluconate. ATP + D-Gluconic acid <=> ADP + 6-Phospho-D-gluconate (R01737, EC 2.7.1.12). Catalysed by gluconokinase: IDNK (135459942).
  Tryptamine <=> Indole-3-acetaldehyde. Tryptamine + H2O + Oxygen <=> Indole-3-acetaldehyde + Ammonia + Hydrogen peroxide (R02173, EC 1.4.3.22). Catalysed by diamine oxidase: AOC1 (135443488).
  Pregnenolone <=> 3beta-Hydroxypregn-5-en-20-one sulfate. Pregnenolone + Sulfate <=> 3beta-Hydroxypregn-5-en-20-one sulfate + H2O (R08942, EC 3.1.6.2). Catalysed by steryl-sulfatase: STS.
  Pregnenolone <=> 3beta-Hydroxypregn-5-en-20-one sulfate. Pregnenolone + 3'-Phosphoadenylyl sulfate <=> 3beta-Hydroxypregn-5-en-20-one sulfate + Adenosine 3',5'-bisphosphate (R08978, EC 2.8.2.2). Catalysed by alcohol sulfotransferase: 135442044.
  17alpha-Hydroxyprogesterone <=> Androstenedione. 17alpha-Hydroxyprogesterone + [Reduced NADPH---hemoprotein reductase] + Oxygen <=> Androstenedione + Acetate + [Oxidized NADPH---hemoprotein reductase] + H2O (R08518, EC 1.14.14.32). Catalysed by steroid 17alpha-monooxygenase / 17alpha-hydroxyprogesterone deacetylase: 135449587.
  11beta-Hydroxyandrost-4-ene-3,17-dione <=> Adrenosterone. 11beta-Hydroxyandrost-4-ene-3,17-dione + NADP+ <=> Adrenosterone + NADPH + H+ (R04758, EC 1.1.1.146). Catalysed by corticosteroid 11-beta-dehydrogenase isozyme 1: 135457956, 135458079, HSD11B1L.
  Androstenedione <=> 5alpha-Androstane-3,17-dione. 5alpha-Androstane-3,17-dione + NADP+ <=> Androstenedione + NADPH + H+ (R10242, EC 1.3.1.22). Catalysed by 3-oxo-5-alpha-steroid 4-dehydrogenase 1: SRD5A1; 3-oxo-5-alpha-steroid 4-dehydrogenase 2: SRD5A2; 3-oxo-5-alpha-steroid 4-dehydrogenase 3 / polyprenol reductase: SRD5A3.
  5alpha-Androstane-3,17-dione <=> Dihydrotestosterone. 5alpha-Androstane-3,17-dione + NADPH + H+ <=> Dihydrotestosterone + NADP+ (R13220, EC 1.1.1.64). Catalysed by testosterone 17beta-dehydrogenase (NADP+): HSD17B3.
  Androsterone <=> 5alpha-Androstane-3,17-dione. Androsterone + NAD+ <=> 5alpha-Androstane-3,17-dione + NADH + H+ (R02476, EC 1.1.1.-). Catalysed by 11-cis-retinol dehydrogenase / 3alpha-hydroxysteroid dehydrogenase: RDH5.
  Androsterone <=> Androsterone glucuronide. Androsterone + UDP-glucuronate <=> Androsterone glucuronide + UDP (R02478, EC 2.4.1.17). Catalysed by glucuronosyltransferase: 135450575, 135450658, 135450660, 135450661, 135450670, 135450675.
  Progesterone <=> 5beta-Pregnane-3,20-dione. 5beta-Pregnane-3,20-dione + Acceptor <=> Progesterone + Reduced acceptor (R02215, EC 1.3.99.6). Catalysed by 3-oxo-5-beta-steroid 4-dehydrogenase: AKR1D1.
  11beta-Hydroxyprogesterone <=> Corticosterone. 11beta-Hydroxyprogesterone + [Reduced NADPH---hemoprotein reductase] + Oxygen <=> Corticosterone + [Oxidized NADPH---hemoprotein reductase] + H2O (R03849, EC 1.14.14.16). Catalysed by steroid 21-monooxygenase: 135457000.
  Progesterone <=> 5beta-Pregnane-3,20-dione. Progesterone + NADPH + H+ <=> 5beta-Pregnane-3,20-dione + NADP+ (R02219, EC 1.3.1.3). Catalysed by 3-oxo-5-beta-steroid 4-dehydrogenase: AKR1D1.
  Dehydroepiandrosterone <=> Dehydroepiandrosterone sulfate. Dehydroepiandrosterone sulfate + H2O <=> Dehydroepiandrosterone + Sulfate (R03404, EC 3.1.6.2). Catalysed by steryl-sulfatase: STS.
  Dehydroepiandrosterone <=> Dehydroepiandrosterone sulfate. 3'-Phosphoadenylyl sulfate + Dehydroepiandrosterone <=> Adenosine 3',5'-bisphosphate + Dehydroepiandrosterone sulfate (R03405, EC 2.8.2.2). Catalysed by alcohol sulfotransferase: 135442044.
  Estrone <=> Estradiol-17beta. Estradiol-17beta + NAD+ <=> Estrone + NADH + H+ (R02352, EC 1.1.1.62). Catalysed by 17beta-estradiol 17-dehydrogenase: HSD17B1 (135458585); 17beta-estradiol 17-dehydrogenase / very-long-chain 3-oxoacyl-CoA reductase: HSD17B12 (135448412); 17beta-estradiol 17-dehydrogenase / 3alpha(17beta)-hydroxysteroid dehydrogenase (NAD+): HSD17B2; 17beta-estradiol 17-dehydrogenase / 3beta-hydroxysteroid 3-dehydrogenase: HSD17B7.
  Estradiol-17beta <=> 19-Oxotestosterone. 19-Oxotestosterone + Oxygen + [Reduced NADPH---hemoprotein reductase] <=> Estradiol-17beta + Formate + [Oxidized NADPH---hemoprotein reductase] + H2O (R03087, EC 1.14.14.14). Catalysed by aromatase: 135452040.
  19-Oxotestosterone <=> 19-Hydroxytestosterone. 19-Hydroxytestosterone + [Reduced NADPH---hemoprotein reductase] + Oxygen <=> 19-Oxotestosterone + [Oxidized NADPH---hemoprotein reductase] + 2 H2O (R04761, EC 1.14.14.14). Catalysed by aromatase: 135452040.
  19-Hydroxytestosterone <=> Testosterone. Testosterone + [Reduced NADPH---hemoprotein reductase] + Oxygen <=> 19-Hydroxytestosterone + [Oxidized NADPH---hemoprotein reductase] + H2O (R02501, EC 1.14.14.14). Catalysed by aromatase: 135452040.
  Testosterone <=> Androstenediol. Testosterone + H+ + NADH <=> Androstenediol + NAD+ (R02499, EC 1.1.1.145, 5.3.3.1). Catalysed by 3beta-hydroxy-Delta5-steroid dehydrogenase / steroid Delta-isomerase: 135452668.
  Estriol <=> 16alpha-Hydroxyestrone. Estriol + NAD+ <=> 16alpha-Hydroxyestrone + NADH + H+ (R04681, EC 1.1.1.62). Catalysed by 17beta-estradiol 17-dehydrogenase: HSD17B1; 17beta-estradiol 17-dehydrogenase / very-long-chain 3-oxoacyl-CoA reductase: HSD17B12; 17beta-estradiol 17-dehydrogenase / 3alpha(17beta)-hydroxysteroid dehydrogenase (NAD+): HSD17B2; 17beta-estradiol 17-dehydrogenase / 3beta-hydroxysteroid 3-dehydrogenase: HSD17B7.
  Estriol <=> 16alpha-Hydroxyestrone. Estriol + NADP+ <=> 16alpha-Hydroxyestrone + NADPH + H+ (R04682, EC 1.1.1.62). Catalysed by 17beta-estradiol 17-dehydrogenase: HSD17B1; 17beta-estradiol 17-dehydrogenase / very-long-chain 3-oxoacyl-CoA reductase: HSD17B12; 17beta-estradiol 17-dehydrogenase / 3alpha(17beta)-hydroxysteroid dehydrogenase (NAD+): HSD17B2; 17beta-estradiol 17-dehydrogenase / 3beta-hydroxysteroid 3-dehydrogenase: HSD17B7.
  Estrone <=> Estradiol-17beta. Estradiol-17beta + NADP+ <=> Estrone + NADPH + H+ (R02353, EC 1.1.1.62). Catalysed by 17beta-estradiol 17-dehydrogenase: HSD17B1; 17beta-estradiol 17-dehydrogenase / very-long-chain 3-oxoacyl-CoA reductase: HSD17B12; 17beta-estradiol 17-dehydrogenase / 3alpha(17beta)-hydroxysteroid dehydrogenase (NAD+): HSD17B2; 17beta-estradiol 17-dehydrogenase / 3beta-hydroxysteroid 3-dehydrogenase: HSD17B7.
  Thymine <=> Thymidine. Thymidine + Orthophosphate <=> Thymine + 2-Deoxy-D-ribose 1-phosphate (R01570, EC 2.4.2.4). Catalysed by thymidine phosphorylase: TYMP (135458331).
  Thymidine <=> dTMP. ATP + Thymidine <=> ADP + dTMP (R01567, EC 2.7.1.21). Catalysed by thymidine kinase: TK2 (135452554), TK1 (135455348).
  dTTP <=> dTMP. dTTP + H2O <=> dTMP + Diphosphate (R11323, EC 3.6.1.9, 3.6.1.-). Catalysed by ectonucleotide pyrophosphatase/phosphodiesterase family member 1/3: ENPP1, ENPP3; putative bifunctional nucleoside triphosphate pyrophosphatase / methyltransferase: ASMTL.
  Thymidine <=> dTMP. dTMP + H2O <=> Thymidine + Orthophosphate (R01569, EC 3.1.3.5, 3.1.3.89). Catalysed by 5'-nucleotidase: NT5C1B, 135448958, NT5C2, NT5M, NT5C, 135456876, NT5C1A; 5'-deoxynucleotidase: HDDC2; 5'-nucleotidase: NT5E.
  Thomsen-Friedenreich antigen <=> Sialyl T antigen. CMP-N-acetylneuraminate + Thomsen-Friedenreich antigen <=> CMP + Sialyl T antigen (R05913, EC 2.4.3.4). Catalysed by beta-galactoside alpha-2,3-sialyltransferase (sialyltransferase 4A): ST3GAL1 (135444682); beta-galactoside alpha-2,3-sialyltransferase (sialyltransferase 4B): ST3GAL2 (135452992).
  Sialyl T antigen <=> (Gal)1 (GalNAc)1 (Neu5Ac)2 (Ser/Thr)1. CMP-N-acetylneuraminate + Sialyl T antigen <=> CMP + G00027 (R05914, EC 2.4.3.3, 2.4.3.7). Catalysed by N-acetylgalactosaminide alpha-2,6-sialyltransferase (sialyltransferase 7C): ST6GALNAC3 (135450961); N-acetylgalactosaminide alpha-2,6-sialyltransferase (sialyltransferase 7D): ST6GALNAC4 (135454956); alpha-N-acetylgalactosaminide alpha-2,6-sialyltransferase (sialyltransferase 7A): ST6GALNAC1 (135455307); alpha-N-acetylgalactosaminide alpha-2,6-sialyltransferase (sialyltransferase 7B): ST6GALNAC2 (135455413).
  (GalNAc)1 (GlcNAc)1 (Ser/Thr)1 <=> (Gal)1 (GalNAc)1 (GlcNAc)1 (Ser/Thr)1. UDP-D-galactose + G00031 <=> UDP + G00032 (R07628, EC 2.4.1.-). Catalysed by beta-1,4-galactosyltransferase 5: B4GALT5.
  Biotin <=> Biotinyl-5'-AMP. ATP + Biotin <=> Diphosphate + Biotinyl-5'-AMP (R01074, EC 6.3.4.10, 6.3.4.11, 6.3.4.15, 6.3.4.9). Catalysed by biotin---protein ligase: HLCS (135444066).
  Biotinyl-5'-AMP <=> Holo-[carboxylase]. Biotinyl-5'-AMP + Apo-[carboxylase] <=> AMP + Holo-[carboxylase] (R05145, EC 6.3.4.10, 6.3.4.11, 6.3.4.15, 6.3.4.9). Catalysed by biotin---protein ligase: HLCS.
  HCO3- <=> CO2. HCO3- + H+ <=> CO2 + H2O (R10092, EC 4.2.1.1). Catalysed by carbonic anhydrase: 135443375; carbonic anhydrase 2: 135444616; carbonic anhydrase 4: CA4 (135455957).
  Starch <=> alpha-D-Glucose. Starch + H2O <=> D-Glucose + Starch (R01790, EC 3.2.1.3). Catalysed by maltase-glucoamylase: SI.
  Starch <=> Dextrin. Starch <=> Dextrin + Maltose (R02112, EC 3.2.1.1). Catalysed by alpha-amylase: 135451238.
  Maltodextrin <=> Maltose. Maltodextrin + H2O <=> Maltose (R11262, EC 3.2.1.1). Catalysed by alpha-amylase: 135451238.
  Maltose <=> D-Glucose. Maltose + H2O <=> 2 D-Glucose (R00028, EC 3.2.1.20). Catalysed by alpha-glucosidase: 135458532; maltase-glucoamylase: SI; lysosomal alpha-glucosidase: 135454170, GAA; neutral alpha-glucosidase C: GANC.
  S-Adenosyl-L-homocysteine <=> S-Adenosyl-L-methionine. S-Adenosyl-L-methionine + Glycine <=> S-Adenosyl-L-homocysteine + Sarcosine (R00367, EC 2.1.1.20). Catalysed by glycine N-methyltransferase: GNMT (135446102).
  6-Pyruvoyltetrahydropterin <=> 6-Lactoyl-5,6,7,8-tetrahydropterin. 6-Lactoyl-5,6,7,8-tetrahydropterin + NADP+ <=> 6-Pyruvoyltetrahydropterin + NADPH + H+ (R04285, EC 1.1.1.184, 1.1.1.21). Catalysed by aldehyde reductase: 135456383, 135459406; carbonyl reductase 1: CBR1 (135443657).
  6-Lactoyl-5,6,7,8-tetrahydropterin <=> Tetrahydrobiopterin. Tetrahydrobiopterin + NADP+ <=> 6-Lactoyl-5,6,7,8-tetrahydropterin + NADPH + H+ (R01813, EC 1.1.1.153). Catalysed by sepiapterin reductase: SPR.
  Tetrahydrobiopterin <=> Dihydrobiopterin. Dihydrobiopterin + NADH + H+ <=> Tetrahydrobiopterin + NAD+ (R01793, EC 1.5.1.34). Catalysed by dihydropteridine reductase: QDPR (135447081).
  7,8-Dihydrobiopterin <=> Sepiapterin. 7,8-Dihydrobiopterin + NADP+ <=> Sepiapterin + NADPH + H+ (R02975, EC 1.1.1.153, 1.1.1.184). Catalysed by sepiapterin reductase: SPR; carbonyl reductase 1: CBR1.
  Tetrahydrobiopterin <=> Dihydrobiopterin. Dihydrobiopterin + NADPH + H+ <=> Tetrahydrobiopterin + NADP+ (R01794, EC 1.5.1.34). Catalysed by dihydropteridine reductase: QDPR.
  Tetrahydrobiopterin <=> 4a-Hydroxytetrahydrobiopterin. L-Phenylalanine + Tetrahydrobiopterin + Oxygen <=> L-Tyrosine + 4a-Hydroxytetrahydrobiopterin (R07211, EC 1.14.16.1). Catalysed by phenylalanine-4-hydroxylase: PAH.
  4a-Hydroxytetrahydrobiopterin <=> Dihydrobiopterin. 4a-Hydroxytetrahydrobiopterin <=> Dihydrobiopterin + H2O (R04734, EC 4.2.1.96). Catalysed by 4a-hydroxytetrahydrobiopterin dehydratase: PCBD1 (135449936), PCBD2 (135453793).
  Tetrahydrobiopterin <=> 4a-Hydroxytetrahydrobiopterin. L-Tryptophan + Tetrahydrobiopterin + Oxygen <=> 5-Hydroxy-L-tryptophan + 4a-Hydroxytetrahydrobiopterin (R07213, EC 1.14.16.4). Catalysed by tryptophan 5-monooxygenase: TPH2, TPH1.
  Tetrahydrobiopterin <=> 6-(1'-Hydroxy-2'-oxopropyl)-tetrahydropterin. Tetrahydrobiopterin + NADP+ <=> 6-(1'-Hydroxy-2'-oxopropyl)-tetrahydropterin + NADPH + H+ (R11764, EC 1.1.1.21). Catalysed by aldehyde reductase: 135456383, 135459406.
  6-(1'-Hydroxy-2'-oxopropyl)-tetrahydropterin <=> 6-Pyruvoyltetrahydropterin. 6-(1'-Hydroxy-2'-oxopropyl)-tetrahydropterin + NADP+ <=> 6-Pyruvoyltetrahydropterin + NADPH + H+ (R11763, EC 1.1.1.153). Catalysed by sepiapterin reductase: SPR.
  Tetrahydrobiopterin <=> 7,8-Dihydrobiopterin. Tetrahydrobiopterin + NADP+ <=> 7,8-Dihydrobiopterin + NADPH + H+ (R11765, EC 1.5.1.3). Catalysed by dihydrofolate reductase: DHFR.
  Naringenin <=> Naringenin 7-O-beta-D-glucoside. Naringenin 7-O-beta-D-glucoside + H2O <=> Naringenin + beta-D-Glucose (R13081, EC 3.2.1.21). Catalysed by beta-glucosidase: 135457131.
  N-Acetylneuraminate <=> N-Acetyl-D-mannosamine. N-Acetylneuraminate <=> N-Acetyl-D-mannosamine + Pyruvate (R01811, EC 4.1.3.3). Catalysed by N-acetylneuraminate lyase: NPL (135450811).
  Tyramine <=> 4-Hydroxyphenylacetaldehyde. Tyramine + H2O + Oxygen <=> 4-Hydroxyphenylacetaldehyde + Ammonia + Hydrogen peroxide (R02382, EC 1.4.3.21). Catalysed by primary-amine oxidase: 135458539, AOC3.
  1,3-Diaminopropane <=> 3-Aminopropanal. 1,3-Diaminopropane + Oxygen + H2O <=> 3-Aminopropanal + Ammonia + Hydrogen peroxide (R03139, EC 1.4.3.21). Catalysed by primary-amine oxidase: 135458539, AOC3.
  (S)-4-Hydroxymandelonitrile <=> Dhurrin. Dhurrin + H2O <=> (S)-4-Hydroxymandelonitrile + beta-D-Glucose (R10035, EC 3.2.1.21). Catalysed by beta-glucosidase: 135457131.
  Sphinganine <=> Sphinganine 1-phosphate. ATP + Sphinganine <=> ADP + Sphinganine 1-phosphate (R02976, EC 2.7.1.91). Catalysed by sphingosine kinase: SPHK1.
  Sphinganine 1-phosphate <=> Ethanolamine phosphate. Sphinganine 1-phosphate <=> Ethanolamine phosphate + Hexadecanal (R02464, EC 4.1.2.27). Catalysed by sphinganine-1-phosphate aldolase: SGPL1.
  Ethanolamine phosphate <=> Acetaldehyde. Ethanolamine phosphate + H2O <=> Acetaldehyde + Ammonia + Orthophosphate (R00748, EC 4.2.3.2). Catalysed by ethanolamine-phosphate phospho-lyase: ETNPPL (135446728).
  Sphinganine <=> Dihydroceramide. Dihydroceramide + H2O <=> Fatty acid + Sphinganine (R06518, EC 3.5.1.23). Catalysed by dihydroceramidase: ACER3 (135451376); acid ceramidase: ASAH1; neutral ceramidase: 135449530.
  Sphinganine <=> Sphinganine 1-phosphate. Sphinganine 1-phosphate + H2O <=> Sphinganine + Orthophosphate (R06520, EC 3.1.3.4). Catalysed by phospholipid phosphatase: PLPP3, PLPP2, PLPP1; sphingosine-1-phosphate phosphatase 1: SGPP1 (135448365); sphingosine-1-phosphate phosphotase 2: SGPP2 (135451734).
  Phytosphingosine <=> Phytoceramide. Phytoceramide + H2O <=> Fatty acid + Phytosphingosine (R06528, EC 3.5.1.23). Catalysed by acid ceramidase: ASAH1; neutral ceramidase: 135449530.
  N-Acylsphingosine <=> Ceramide 1-phosphate. ATP + N-Acylsphingosine <=> ADP + Ceramide 1-phosphate (R01495, EC 2.7.1.138). Catalysed by ceramide kinase: CERK (135442699).
  N-Acylsphingosine <=> Sphingosine. Acyl-CoA + Sphingosine <=> CoA + N-Acylsphingosine (R01496, EC 2.3.1.291, 2.3.1.297, 2.3.1.298, 2.3.1.299). Catalysed by sphingoid base N-stearoyltransferase: CERS1; sphingoid base N-palmitoyltransferase: CERS6, CERS5; very-long-chain ceramide synthase: CERS2, 135458935; very-long-chain ceramide synthase / ultra-long-chain ceramide synthase: CERS3.
  Sphingosine <=> Psychosine. UDP-alpha-D-galactose + Sphingosine <=> UDP + Psychosine (R01928, EC 2.4.1.47). Catalysed by ceramide galactosyltransferase: UGT8, 135449503.
  Sphingosine <=> Sphingosine 1-phosphate. Sphingosine 1-phosphate + H2O <=> Sphingosine + Orthophosphate (R06521, EC 3.1.3.4). Catalysed by phospholipid phosphatase: PLPP3, PLPP2, PLPP1; sphingosine-1-phosphate phosphatase 1: SGPP1; sphingosine-1-phosphate phosphotase 2: SGPP2.
  Sphingosine <=> Psychosine. Psychosine + H2O <=> D-Galactose + Sphingosine (R13179, EC 3.2.1.46). Catalysed by galactosylceramidase: GALC (135448259).
  N-Acylsphingosine <=> Glucosylceramide. Glucosylceramide + H2O <=> D-Glucose + N-Acylsphingosine (R01498, EC 3.2.1.45). Catalysed by non-lysosomal glucosylceramidase: GBA2 (135459566).
  N-Acylsphingosine <=> Sphingomyelin. Sphingomyelin + H2O <=> N-Acylsphingosine + Choline phosphate (R02541, EC 3.1.4.12). Catalysed by sphingomyelin phosphodiesterase: SMPD1 (135443961); sphingomyelin phosphodiesterase 2: SMPD2 (135458266); sphingomyelin phosphodiesterase 3: SMPD3 (135452678); sphingomyelin phosphodiesterase 4: SMPD4 (135454715); ectonucleotide pyrophosphatase/phosphodiesterase family member 7: ENPP7 (135455566).
  N-Acylsphingosine <=> Galactosylceramide. Galactosylceramide + H2O <=> D-Galactose + N-Acylsphingosine (R03617, EC 3.2.1.46). Catalysed by galactosylceramidase: GALC.
  Galactosylceramide <=> GM4. Galactosylceramide + N-Acetylneuraminate <=> GM4 + H2O (R04018, EC 3.2.1.18). Catalysed by sialidase-2/3/4: NEU3 (135443624), NEU2 (135451842), NEU4 (135451845).
  Galactosylceramide <=> Sulfatide. Sulfatide + H2O <=> Galactosylceramide + Sulfate (R04856, EC 3.1.6.8). Catalysed by arylsulfatase A: ARSA (135442847).
  N-Acylsphingosine <=> Ceramide 1-phosphate. Ceramide 1-phosphate + H2O <=> N-Acylsphingosine + Orthophosphate (R06522, EC 3.1.3.4). Catalysed by phospholipid phosphatase: PLPP3, PLPP2, PLPP1; sphingosine-1-phosphate phosphatase 1: SGPP1; sphingosine-1-phosphate phosphotase 2: SGPP2.
  N-Acylsphingosine <=> Sphingomyelin. N-Acylsphingosine + Phosphatidylcholine <=> Sphingomyelin + 1,2-Diacyl-sn-glycerol (R08969, EC 2.7.8.27). Catalysed by sphingomyelin synthase / ceramide phosphoethanolamine synthase / phosphatidylethanolamine phospholipase C: SGMS2 (135446722), SGMS1 (135449673).
  S-(Hydroxymethyl)glutathione <=> S-Formylglutathione. S-(Hydroxymethyl)glutathione + NAD+ <=> S-Formylglutathione + NADH + H+ (R06983, EC 1.1.1.284). Catalysed by S-(hydroxymethyl)glutathione dehydrogenase / alcohol dehydrogenase: 135446772.
  S-Formylglutathione <=> Formate. S-Formylglutathione + H2O <=> Formate + Glutathione (R00527, EC 3.1.2.12). Catalysed by S-formylglutathione hydrolase: ESD (135448588).
  (GlcNAc)2 (Man)5 (Asn)1 <=> (GlcNAc)3 (Man)5 (Asn)1. UDP-N-acetyl-D-glucosamine + G00012 <=> UDP + G00013 (R05983, EC 2.4.1.101). Catalysed by alpha-1,3-mannosyl-glycoprotein beta-1,2-N-acetylglucosaminyltransferase: MGAT1 (135460601).
  (GalNAc)2 (GlcA)1 (S)2 <=> DWA-2. G12336 + H2O <=> DWA-2 + N-Acetylgalactosamine 4-sulfate (R07825, EC 3.2.1.35). Catalysed by hyaluronoglucosaminidase: HYAL3, 135458514, SPAM1.
  Molybdoenzyme molybdenum cofactor <=> Thio-molybdenum cofactor. Molybdoenzyme molybdenum cofactor + L-Cysteine + Reduced acceptor + H+ <=> Thio-molybdenum cofactor + L-Alanine + H2O + Acceptor (R11583, EC 2.8.1.9). Catalysed by molybdenum cofactor sulfurtransferase: MOCOS (135443230).
  Dopamine <=> 3,4-Dihydroxyphenylacetaldehyde. Dopamine + H2O + Oxygen <=> 3,4-Dihydroxyphenylacetaldehyde + Ammonia + Hydrogen peroxide (R04300, EC 1.4.3.21). Catalysed by primary-amine oxidase: 135458539, AOC3.
  Dopamine <=> 3-Methoxytyramine. S-Adenosyl-L-methionine + Dopamine <=> S-Adenosyl-L-homocysteine + 3-Methoxytyramine (R04301, EC 2.1.1.6). Catalysed by catechol O-methyltransferase: TOMT (135454112), COMT (135454759).
  Homovanillate <=> 3,4-Dihydroxyphenylacetate. S-Adenosyl-L-methionine + 3,4-Dihydroxyphenylacetate <=> S-Adenosyl-L-homocysteine + Homovanillate (R03304, EC 2.1.1.6). Catalysed by catechol O-methyltransferase: TOMT, COMT.
  gamma-L-Glutamyl-L-cysteine <=> 5-Oxoproline + L-Cysteine (R02743, EC 4.3.2.9). Catalysed by gamma-glutamylcyclotransferase: GGCT (135443897).
  5-Oxoproline <=> L-Glutamate. ATP + 5-Oxoproline + 2 H2O <=> ADP + Orthophosphate + L-Glutamate (R00251, EC 3.5.2.9). Catalysed by 5-oxoprolinase (ATP-hydrolysing): OPLAH (135461067).
  Propanoate <=> Propanoyl-CoA. ATP + Propanoate + CoA <=> AMP + Diphosphate + Propanoyl-CoA (R00925, EC 6.2.1.1, 6.2.1.17). Catalysed by acetyl-CoA synthetase: ACSS1, 135448294, ACSS2; propionyl-CoA synthetase: ACSS3 (135457121).
  D-Tagatose 6-phosphate <=> D-Tagatose 1,6-bisphosphate. D-Tagatose 6-phosphate + ATP <=> D-Tagatose 1,6-bisphosphate + ADP (R03236, EC 2.7.1.11). Catalysed by 6-phosphofructokinase 1: PFKP, PFKL, PFKM.
  D-Tagatose 6-phosphate <=> D-Tagatose 1,6-bisphosphate. CTP + D-Tagatose 6-phosphate <=> CDP + D-Tagatose 1,6-bisphosphate (R03237, EC 2.7.1.11). Catalysed by 6-phosphofructokinase 1: PFKP, PFKL, PFKM.
  D-Tagatose 6-phosphate <=> D-Tagatose 1,6-bisphosphate. UTP + D-Tagatose 6-phosphate <=> UDP + D-Tagatose 1,6-bisphosphate (R03238, EC 2.7.1.11). Catalysed by 6-phosphofructokinase 1: PFKP, PFKL, PFKM.
  D-Tagatose 6-phosphate <=> D-Tagatose 1,6-bisphosphate. ITP + D-Tagatose 6-phosphate <=> IDP + D-Tagatose 1,6-bisphosphate (R03239, EC 2.7.1.11). Catalysed by 6-phosphofructokinase 1: PFKP, PFKL, PFKM.
  D-myo-Inositol 1,4,5-trisphosphate <=> 1D-myo-Inositol 1,4-bisphosphate. D-myo-Inositol 1,4,5-trisphosphate + H2O <=> 1D-myo-Inositol 1,4-bisphosphate + Orthophosphate (R03394, EC 3.1.3.56). Catalysed by inositol polyphosphate 5-phosphatase INPP5A: INPP5A; inositol polyphosphate 5-phosphatase INPP5J/K: INPP5J, INPP5K.
  1D-myo-Inositol 1,4-bisphosphate <=> myo-Inositol 4-phosphate. 1D-myo-Inositol 1,4-bisphosphate + H2O <=> myo-Inositol 4-phosphate + Orthophosphate (R03393, EC 3.1.3.57). Catalysed by inositol polyphosphate 1-phosphatase: INPP1.
  myo-Inositol 4-phosphate <=> myo-Inositol. myo-Inositol 4-phosphate + H2O <=> myo-Inositol + Orthophosphate (R01186, EC 3.1.3.25). Catalysed by myo-inositol-1(or 4)-monophosphatase: IMPA2, IMPA1.
  D-myo-Inositol 1,4,5-trisphosphate <=> 1D-myo-Inositol 1,3,4,5-tetrakisphosphate. 1D-myo-Inositol 1,3,4,5-tetrakisphosphate + H2O <=> D-myo-Inositol 1,4,5-trisphosphate + Orthophosphate (R03434, EC 3.1.3.62). Catalysed by multiple inositol-polyphosphate phosphatase / 2,3-bisphosphoglycerate 3-phosphatase: MINPP1.
  1D-myo-Inositol 1,3,4,5-tetrakisphosphate <=> 1D-myo-Inositol 1,3,4-trisphosphate. ATP + 1D-myo-Inositol 1,3,4-trisphosphate <=> ADP + 1D-myo-Inositol 1,3,4,5-tetrakisphosphate (R03428, EC 2.7.1.159). Catalysed by inositol-1,3,4-trisphosphate 5/6-kinase / inositol-tetrakisphosphate 1-kinase: ITPK1.
  D-myo-Inositol 1,4,5-trisphosphate <=> 1D-myo-Inositol 1,4,5,6-tetrakisphosphate. ATP + D-myo-Inositol 1,4,5-trisphosphate <=> ADP + 1D-myo-Inositol 1,4,5,6-tetrakisphosphate (R05800, EC 2.7.1.151). Catalysed by inositol-polyphosphate multikinase: IPMK.
  1D-myo-Inositol 1,4,5,6-tetrakisphosphate <=> 1D-myo-Inositol 1,3,4,5,6-pentakisphosphate. ATP + 1D-myo-Inositol 1,4,5,6-tetrakisphosphate <=> ADP + 1D-myo-Inositol 1,3,4,5,6-pentakisphosphate (R05801, EC 2.7.1.151). Catalysed by inositol-polyphosphate multikinase: IPMK.
  Putrescine <=> 4-Aminobutyraldehyde. Putrescine + Oxygen + H2O <=> 4-Aminobutyraldehyde + Ammonia + Hydrogen peroxide (R01151, EC 1.4.3.22). Catalysed by diamine oxidase: AOC1.
  4-Aminobutyraldehyde <=> 4-Aminobutanoate. 4-Aminobutyraldehyde + NADP+ + H2O <=> 4-Aminobutanoate + NADPH + H+ (R01986, EC 1.2.1.3). Catalysed by aldehyde dehydrogenase (NAD+): ALDH2, 135456003, 135456006, ALDH16A1; aldehyde dehydrogenase family 9 member A1: ALDH9A1; aldehyde dehydrogenase family 7 member A1: ALDH7A1.
  4-Aminobutyraldehyde <=> 4-Aminobutanoate. 4-Aminobutyraldehyde + NAD+ + H2O <=> 4-Aminobutanoate + NADH + H+ (R02549, EC 1.2.1.3). Catalysed by aldehyde dehydrogenase (NAD+): ALDH2, 135456003, 135456006, ALDH16A1; aldehyde dehydrogenase family 9 member A1: ALDH9A1; aldehyde dehydrogenase family 7 member A1: ALDH7A1.
  N-Methylputrescine <=> 1-Methylpyrrolinium. N-Methylputrescine + Oxygen + H+ <=> 1-Methylpyrrolinium + Hydrogen peroxide + Ammonia (R04027, EC 1.4.3.21). Catalysed by primary-amine oxidase: 135458539, AOC3.
  Putrescine <=> N-Acetylputrescine. Acetyl-CoA + Putrescine <=> CoA + N-Acetylputrescine (R01154, EC 2.3.1.57). Catalysed by diamine N-acetyltransferase: SAT1 (135445147).
  Spermidine <=> Spermine. S-Adenosylmethioninamine + Spermidine <=> 5'-Methylthioadenosine + Spermine (R02869, EC 2.5.1.22). Catalysed by spermine synthase: SMS (135445220).
  5-Hydroxy-L-tryptophan <=> 5-Hydroxy-N-formylkynurenine. 5-Hydroxy-L-tryptophan + Oxygen <=> 5-Hydroxy-N-formylkynurenine (R02702, EC 1.13.11.52). Catalysed by indoleamine 2,3-dioxygenase: 135456910.
  5-Hydroxy-N-formylkynurenine <=> 5-Hydroxykynurenine. 5-Hydroxy-N-formylkynurenine + H2O <=> 5-Hydroxykynurenine + Formate (R04911, EC 3.5.1.9). Catalysed by arylformamidase: AFMID.
  L-Adrenaline <=> L-Metanephrine. S-Adenosyl-L-methionine + L-Adrenaline <=> S-Adenosyl-L-homocysteine + L-Metanephrine (R02920, EC 2.1.1.6). Catalysed by catechol O-methyltransferase: TOMT, COMT.
  3,4-Dihydroxymandelaldehyde <=> 3,4-Dihydroxyphenylethyleneglycol. 3,4-Dihydroxyphenylethyleneglycol + NAD+ <=> 3,4-Dihydroxymandelaldehyde + NADH + H+ (R04880, EC 1.1.1.1). Catalysed by S-(hydroxymethyl)glutathione dehydrogenase / alcohol dehydrogenase: 135446772.
  3,4-Dihydroxyphenylethyleneglycol <=> 3-Methoxy-4-hydroxyphenylethyleneglycol. S-Adenosyl-L-methionine + 3,4-Dihydroxyphenylethyleneglycol <=> S-Adenosyl-L-homocysteine + 3-Methoxy-4-hydroxyphenylethyleneglycol (R04881, EC 2.1.1.6). Catalysed by catechol O-methyltransferase: TOMT, COMT.
  3,4-Dihydroxymandelate <=> 3-Methoxy-4-hydroxymandelate. S-Adenosyl-L-methionine + 3,4-Dihydroxymandelate <=> S-Adenosyl-L-homocysteine + 3-Methoxy-4-hydroxymandelate (R04887, EC 2.1.1.6). Catalysed by catechol O-methyltransferase: TOMT, COMT.
  L-Noradrenaline <=> L-Normetanephrine. S-Adenosyl-L-methionine + L-Noradrenaline <=> S-Adenosyl-L-homocysteine + L-Normetanephrine (R02534, EC 2.1.1.6). Catalysed by catechol O-methyltransferase: TOMT, COMT.
  L-Glutamate 5-semialdehyde <=> L-Glutamate. L-Glutamate 5-semialdehyde + NAD+ + H2O <=> L-Glutamate + NADH + H+ (R00245, EC 1.2.1.88). Catalysed by 1-pyrroline-5-carboxylate dehydrogenase: ALDH4A1.
  3'-Phosphoadenylyl sulfate <=> Adenylyl sulfate. 3'-Phosphoadenylyl sulfate + H2O <=> Adenylyl sulfate + Orthophosphate (R00508, EC 3.1.3.7). Catalysed by 3'(2'), 5'-bisphosphate nucleotidase: BPNT1 (135445929); Golgi-resident PAP phosphatase: BPNT2 (135444448).
  D-Galactose <=> Galactitol. D-Galactose + NADH + H+ <=> Galactitol + NAD+ (R01093, EC 1.1.1.21). Catalysed by aldehyde reductase: 135456383, 135459406.
  D-Galactose <=> Galactitol. D-Galactose + NADPH + H+ <=> Galactitol + NADP+ (R01095, EC 1.1.1.21). Catalysed by aldehyde reductase: 135456383, 135459406.
  UDP-alpha-D-galactose <=> Lactose. UDP-alpha-D-galactose + D-Glucose <=> UDP + Lactose (R00503, EC 2.4.1.22). Catalysed by beta-1,4-galactosyltransferase 1: B4GALT1; beta-1,4-galactosyltransferase 2: B4GALT2.
  Lactose <=> alpha-D-Glucose + D-Galactose. Lactose + H2O <=> alpha-D-Glucose + D-Galactose (R01678, EC 3.2.1.108, 3.2.1.23). Catalysed by lactase-phlorizin hydrolase: LCT (135450222); beta-galactosidase: GLB1.
  Raffinose <=> Sucrose. Raffinose + H2O <=> D-Galactose + Sucrose (R01103, EC 3.2.1.22). Catalysed by alpha-galactosidase: GLA (135447909).
  Melibiose <=> D-Glucose. Melibiose + H2O <=> D-Galactose + D-Glucose (R01101, EC 3.2.1.22). Catalysed by alpha-galactosidase: GLA.
  D-Gal alpha 1->6D-Gal alpha 1->6D-Glucose <=> D-Galactose. D-Gal alpha 1->6D-Gal alpha 1->6D-Glucose + H2O <=> D-Galactose + Melibiose (R05549, EC 3.2.1.22). Catalysed by alpha-galactosidase: GLA.
  Raffinose <=> Stachyose. Stachyose + H2O <=> Raffinose + D-Galactose (R03634, EC 3.2.1.22). Catalysed by alpha-galactosidase: GLA.
